One subsystem of ectocyc (bioasp/meneco), a genome-scale metabolic model of an organism or community that the file does not name: 4 reactions.
The model file names no subsystems; reactions are grouped by the subsystem or pathway that their identifiers have in BiGG, VMH, KEGG or MetaCyc, so a group may be only a fragment of its pathway.

- choline: C5H14NO + ATP: C10H12N5O13P3 => H+: H + phosphoryl-choline: C5H13NO4P + ADP: C10H12N5O10P2 in the CCO-CYTOSOL. ATP:choline phosphotransferase, no gene assigned.
- ethanolamine: C2H8NO + ATP: C10H12N5O13P3 => H+: H + phosphoryl-ethanolamine: C2H7NO4P + ADP: C10H12N5O10P2 in the CCO-CYTOSOL. ATP:ethanolamine O-phosphotransferase, no gene assigned.
- a 1,2-diacylglycerol: [CCO-OUT] + CDP-choline: C14H25N4O11P2 [CCO-OUT] => a phosphatidylcholine: [CCO-CYTOSOL] + CMP: C9H12N3O8P [CCO-CYTOSOL] + H+: H [CCO-CYTOSOL]. CDPcholine:1,2-diacylglycerol cholinephosphotransferase, no gene assigned.
- a 1,2-diacylglycerol: [CCO-OUT] + CDP-ethanolamine: C11H19N4O11P2 [CCO-OUT] => an L-1-phosphatidyl-ethanolamine: [CCO-OUT] + CMP: C9H12N3O8P [CCO-OUT] + H+: H [CCO-CYTOSOL]. CDP-ethanolamine:1,2-diacyl-sn-glycerol ethanolaminephosphotransferase, no gene assigned.

Subsystem: superpathway of phospholipid biosynthesis II (plants)